Gut microbiome atlas model msp_0924: Chloroalkane and chloroalkene degradation
Organism: Methanobrevibacter smithii 2 (metagenomic species pangenome msp_0924)
3 reactions.
The model file names no subsystems; reactions are grouped by the subsystem or pathway that their identifiers have in BiGG, VMH, KEGG or MetaCyc, so a group may be only a fragment of its pathway.

- H2O + ATP + H+ + Ethyne + Reducedferredoxin <=> ADP + Phosphate + Ethylene + Oxidizedferredoxin in the cytosol. rxn06926 (EC 1.18.6.1), no gene assigned.
- NAD + trans-3-Chloro-2-propene-1-ol <=> NADH + H+ + 3-Chloroallyl aldehyde in the cytosol. trans-3-Chloro-2-propene-1-ol:NAD+ oxidoreductase (EC 1.1.1.1), no gene assigned.
- NAD + cis-3-Chloro-2-propene-1-ol <=> NADH + H+ + cis-3-Chloroallyl aldehyde in the cytosol. cis-3-Chloro-2-propene-1-ol:NAD+ oxidoreductase (EC 1.1.1.1), no gene assigned.